One subsystem of Path2Models BMID000000142686, a genome-scale metabolic model of Chlamydia trachomatis L2b/Ams5: 3 reactions and 6 genes.
The model assigns no subsystems; reactions are grouped by the KEGG pathway of their KEGG reaction, so a group may be only a fragment of its pathway. Arrows are two-way because the pipeline did not curate directions.

1. Acetyl-CoA:carbon-dioxide ligase (ADP-forming), EC 6.4.1.2
   H(+) + malonyl-CoA(5-) + ADP + phosphate <-> acetyl-CoA(4-) + ATP + bicarbonate  (intracellular)
   Genes: L2BAMS5_00125 or L2BAMS5_00126 or L2BAMS5_00271 or L2BAMS5_00299

2. Succinate:CoA ligase (ADP-forming), EC 6.2.1.4, 6.2.1.5
   ADP + phosphate + succinyl-CoA(5-) <-> CoA + succinate(2-) + ATP  (intracellular)
   Genes: L2BAMS5_00875 or L2BAMS5_00876

3. Succinate:CoA ligase (GDP-forming), EC 6.2.1.4
   H(+) + CoA + succinate(2-) + GTP <-> GDP(2-) + phosphate + succinyl-CoA(5-)  (intracellular)
   Genes: L2BAMS5_00875 or L2BAMS5_00876

Subsystem: Propanoate metabolism